Monobactam biosynthesis - Capnocytophaga sp. FDAARGOS_737
KEGG pathway capf00261
Organism: Capnocytophaga sp. FDAARGOS_737 (Prokaryotes > Bacteria > Bacteroidota > Capnocytophaga)
Projected from a reference pathway through KEGG orthologs, so not all of it need apply to this organism.
Only part of this genome's gene assignments is listed here.
Class: Metabolism > Biosynthesis of other secondary metabolites

Monobactams are beta-lactam antibiotics containing a monocyclic beta-lactam nucleus, which is structurally different from penicillin and cephalosporin core structures with another fused ring. This diagram shows biosynthesis of nocardicin A, a naturally occurring monobactam, via the pentapeptide formed by condensation of L-4-hydroxyphenylglycine (L-pHPG), L-arginine and L-serine. Other naturally occurring monobactams are also shown but the biosynthetic pathway is not yet fully characterized. Sulfazecin and other 3-aminomonobactamic acid derivatives are derived from serine or threonine, and tabtoxinine-beta-lactam is a phytotoxin. Aztreonam, a synthetic monobactam originally isolated as SQ 26,180 from Chromobacterium violaceum, is the first clinically used monobactam.

Reactions
* L-Aspartate => 4-Phospho-L-aspartate. ATP + L-Aspartate <=> ADP + 4-Phospho-L-aspartate (R00480, EC 2.7.2.4). Catalysed by aspartate kinase: FOC45_02055; bifunctional aspartokinase / homoserine dehydrogenase 1: thrA (FOC45_09425).
* Sulfate => Adenylyl sulfate. ATP + Sulfate <=> Diphosphate + Adenylyl sulfate (R00529, EC 2.7.7.4). Catalysed by sulfate adenylyltransferase subunit 1: FOC45_02695; sulfate adenylyltransferase subunit 2: cysD (FOC45_00380).
* Pyruvate + L-Aspartate 4-semialdehyde => (2S,4S)-4-Hydroxy-2,3,4,5-tetrahydrodipicolinate. L-Aspartate 4-semialdehyde + Pyruvate <=> (2S,4S)-4-Hydroxy-2,3,4,5-tetrahydrodipicolinate + H2O (R10147, EC 4.3.3.7). Catalysed by 4-hydroxy-tetrahydrodipicolinate synthase: FOC45_06435.
* (2S,4S)-4-Hydroxy-2,3,4,5-tetrahydrodipicolinate => 2,3,4,5-Tetrahydrodipicolinate. 2,3,4,5-Tetrahydrodipicolinate + NAD+ + H2O <=> (2S,4S)-4-Hydroxy-2,3,4,5-tetrahydrodipicolinate + NADH + H+ (R04198, EC 1.17.1.8). Catalysed by 4-hydroxy-tetrahydrodipicolinate reductase: dapB (FOC45_04075).
* (2S,4S)-4-Hydroxy-2,3,4,5-tetrahydrodipicolinate => 2,3,4,5-Tetrahydrodipicolinate. 2,3,4,5-Tetrahydrodipicolinate + NADP+ + H2O <=> (2S,4S)-4-Hydroxy-2,3,4,5-tetrahydrodipicolinate + NADPH + H+ (R04199, EC 1.17.1.8). Catalysed by 4-hydroxy-tetrahydrodipicolinate reductase: dapB.

Other genes on the map
* FOC45_06590: aspartate-semialdehyde dehydrogenase [K00133; EC 1.2.1.11]
